Cardiolipin Biosynthesis CL(10:0/14:1(9Z)/14:1(9Z)/22:1(11Z)) (SMP0003728, PW004526)

Organism: Saccharomyces cerevisiae
Category: Metabolite Pathway / Metabolic

Reactions:
1. Hydrogen Ion + Glycerone phosphate + NADPH => NADP + Glycerol 3-phosphate
2. (2E)-Hexadecenoyl-CoA + Glycerol 3-phosphate => Coenzyme A + 1-palmitoylglycerol 3-phosphate; catalysed by Glycerol-3-phosphate O-acyltransferase (GPT2, SCT1)
3. Palmityl-CoA + 1-palmitoylglycerol 3-phosphate => Coenzyme A + PA(10:0/14:1(9Z)); catalysed by oleoyl-CoA: lysophosphatidate acyltransferase (LOA1, ALE1, TGL4, SLC1, TGL5)
4. Transport: PA(10:0/14:1(9Z)) [Endoplasmic Reticulum] => PA(10:0/14:1(9Z)) [Mitochondrial Outer Membrane]; transporter: ERMES COMPLEX (MMM1, MDM12, MDM10, MDM34)
5. Transport: PA(10:0/14:1(9Z)) [Mitochondrial Outer Membrane] => PA(10:0/14:1(9Z)) [Inner Membrane]; transporter: Ups1/Mdm35p heterodimer (UPS1, MDM35)
6. Cytidine triphosphate + PA(10:0/14:1(9Z)) + Hydrogen Ion => CDP-DG(10:0/14:1(9Z)) + Pyrophosphate; catalysed by Phosphatidate cytidylyltransferase (CDS1, TAM41); EC 2.7.7.41
7. CDP-DG(10:0/14:1(9Z)) + Glycerol 3-phosphate => Cytidine monophosphate + PGP(16:0/16:0) + Hydrogen Ion; catalysed by CDP-diacylglycerol--glycerol-3-phosphate 3-phosphatidyltransferase (PGS1); EC 2.7.8.5
8. Water + PGP(16:0/16:0) => PG(16:0/16:0) + Phosphate; catalysed by Phosphatidylglycerophosphatase GEP4, mitochondrial (GEP4); EC 3.1.3.27
9. PG(16:0/16:0) + CDP-DG(16:0/16:0) => Cytidine monophosphate + Hydrogen Ion + CL(10:0/14:1(9Z)/14:1(9Z)/22:1(11Z)); catalysed by Cardiolipin synthase (CMP-forming) (CRD1); EC 2.7.8.41
10. CL(10:0/14:1(9Z)/14:1(9Z)/22:1(11Z)) => CL(10:0/14:1(9Z)/14:1(9Z)/22:1(11Z)) (the change is not specified)
11. CL(10:0/14:1(9Z)/14:1(9Z)/22:1(11Z)) => 1-MLCL(0:0/16:0/16:0/16:0); catalysed by lipase Cldp1 (CENPK1137D_3078)
12. 1-MLCL(0:0/16:0/16:0/16:0) => 2-MLCL(16:0/16:0/16:0/0:0)
13. 2-MLCL(16:0/16:0/16:0/0:0) => 2-MLCL(16:0/16:0/16:0/0:0) (the change is not specified)
14. 2-MLCL(16:0/16:0/16:0/0:0) => CL(10:0/14:1(9Z)/14:1(9Z)/22:1(11Z)); catalysed by transacylase Taz1p (CENPK1137D_1833)

Proteins:
Glycerol-3-phosphate O-acyltransferase 2 (GPT2, P36148); Glycerol-3-phosphate O-acyltransferase 1 (SCT1, P32784); acyl-CoA:lyso-phospholipid acyltransferase (ALE1, Q08548); Probable 1-acyl-sn-glycerol-3-phosphate acyltransferase (SLC1, P33333); Lipase 4 (TGL4, P36165); Lysophosphatidic acid:oleoyl-CoA acyltransferase 1 (LOA1, Q06508); Lipase 5 (TGL5, Q12043); CDP-diacylglycerol--glycerol-3-phosphate 3-phosphatidyltransferase (PGS1, P25578); Phosphatidate cytidylyltransferase, mitochondrial (TAM41, P53230); Phosphatidylglycerophosphatase GEP4, mitochondrial (GEP4, P38812); Protein UPS1, mitochondrial (UPS1, Q05776); Mitochondrial distribution and morphology protein 34 (MDM34, P53083); Phosphatidate cytidylyltransferase (CDS1, P38221); Mitochondrial distribution and morphology protein 35 (MDM35, O60200); Maintenance of mitochondrial morphology protein 1 (MMM1, P41800); Mitochondrial distribution and morphology protein 10 (MDM10, P18409); Mitochondrial distribution and morphology protein 12 (MDM12, Q92328); Cardiolipin synthase (CMP-forming) (CRD1, Q07560); lipase Cldp1 (CENPK1137D_3078, N1P9W4); transacylase Taz1p (CENPK1137D_1833, N1NWI7)

Metabolites:
(2E)-Hexadecenoyl-CoA; 1-MLCL(0:0/16:0/16:0/16:0); 1-palmitoylglycerol 3-phosphate; 2-MLCL(16:0/16:0/16:0/0:0); CDP-DG(10:0/14:1(9Z)); CDP-DG(16:0/16:0); CL(10:0/14:1(9Z)/14:1(9Z)/22:1(11Z)); Coenzyme A; Cytidine monophosphate; Cytidine triphosphate; Glycerol 3-phosphate; Glycerone phosphate; Hydrogen Ion; NADP; NADPH; PA(10:0/14:1(9Z)); PG(16:0/16:0); PGP(16:0/16:0); Palmityl-CoA; Phosphate; Pyrophosphate; Water

Description:
The biosynthesis of cardiolipin (CL) begins in the endoplasmic reticulum. Glycerone phosphate interacts with an NADPH resulting in the release of NADP and glycerol 3-phosphate. Glycerol 3-phosphate reacts with glycerol-3-phosphate O-acyltransferase resulting in the release of 1-acyl-sn-glycerol 3-phosphate (lysophosphatidic acid or LysoPA). The resulting compound reacts with an acyl-CoA via lysophosphatidate acyltransferase, resulting in the release of a phosphatidic acid (PA or 1,2-diacyl-sn-glycerol 3-phosphate). Phosphatidic acid is transported to the mitochondrial outer membrane. Once in, it gets transported into the mitochondrial inner membrane. The phosphatidic acid reacts with cytidine triphosphate through a phosphatidate cytidyltransferase resulting in the release of a CDP-diacylglycerol (CDP-DG). The resulting compound reacts with a glycerol 3-phosphate through a CDP-diacylglycerol-glycerol-3-phosphate 3-phosphatidyltransferase resulting in the release of cytidine monophosphate and phosphatidylglycerophosphate (PGP). PGP reacts with phosphatidylglycerophosphatase GEP4 resulting in the release of phosphatidylglycerol (PG). PG reacts with a CDP-DG through a cardiolipin synthase resulting in the release of CL and cytidine monophosphate. Cardiolipin remodelling begins with the removal of an acyl chain to form 1-monolysocardiolipin (1-MLCL) via the lipase Cld1p. This is followed by the enzyme Taz1p transferring an acyl chain from a phospholipid (e.g. phosphatidylcholine) to reform cardiolipin.

References:
PMID 8196651, PMID 7961476, PMID 15210723, PMID 7476212, PMID 8789261, PMID 9169874, PMID 11544256, PMID 8196765, PMID 24374639, PMID 7608137, PMID 1332308, PMID 8972579, PMID 8203164